photoautotrophy (WiFuchs/cvmax): Tyrosine, Tryptophan, and Phenylalanine Metabolism
Organism: an organism or community that the file does not name
3 reactions and 4 genes.
The model file names no subsystems; reactions are grouped by the subsystem or pathway that their identifiers have in BiGG, VMH, KEGG or MetaCyc, so a group may be only a fragment of its pathway.

1. 3-dehydroquinate synthase (DHQS), EC 4.2.3.4
   2-Dehydro-3-deoxy-D-arabino-heptonate 7-phosphate → 3-Dehydroquinate + Phosphate  (chloroplast)
   Genes: maker_Scaffold_474-snap-gene-0.116

2. indole-3-glycerol-phosphate synthase (IGPS), EC 4.1.1.48
   1-(2-Carboxyphenylamino)-1-deoxy-D-ribulose 5-phosphate + H+ → C'-(3-Indolyl)-glycerol 3-phosphate + CO2 + H2O  (chloroplast)
   Genes: maker_Scaffold_63-augustus-gene-0.32

3. tyrosine transaminase (TYRTA), EC 2.6.1.1, 2.6.1.5, 2.6.1.57
   3-(4-Hydroxyphenyl)pyruvate + L-Glutamate → 2-Oxoglutarate + L-Tyrosine  (cytoplasm)
   Genes: maker_Scaffold_855-augustus-gene-0.28 or maker_Scaffold_1084-augustus-gene-0.39